One subsystem of 158 (SBRG/bigg_models), a genome-scale metabolic model of an organism or community that the file does not name: 9 reactions and 18 genes.

1. Acetate kinase, EC 2.7.2.1, 2.7.2.15
   Acetate + ATP <=> ADP + Acetyl phosphate  (cytosol)
   Genes: S3367 or S2507 or S1925

2. Phosphotransacetylase, EC 2.3.1.8
   Phosphate + Acetyl-CoA <=> CoA + Acetyl phosphate  (cytosol)
   Genes: S2508

3. Alcohol dehydrogenase (ethanol), EC 1.1.1.1, 1.1.1.71
   NAD+ + Ethanol <=> NADH + H+ + Acetaldehyde  (cytosol)
   Genes: S1880 or S1326

4. Acetaldehyde dehydrogenase (acetylating), EC 1.2.1.10
   NAD+ + Acetaldehyde + CoA <=> H+ + NADH + Acetyl-CoA  (cytosol)
   Genes: S1326

5. Pyruvate synthase
   Pyruvate + CoA + 2 flavodoxin semi oxidized <=> Acetyl-CoA + H+ + CO2 + 2 Flavodoxin reduced  (cytosol)
   Genes: (S0620 and S1451) or (S3080 and S1451)

6. D-lactate dehydrogenase, EC 1.1.1.28
   D-Lactate + NAD+ <=> Pyruvate + NADH + H+  (cytosol)
   Genes: S2347 or S1459

7. Pyruvate formate lyase, EC 2.3.1.54
   Pyruvate + CoA => Acetyl-CoA + Formate  (cytosol)
   Genes: (S0961 and S0962) or (S0961 and S3366) or (S3718 and S3717) or ((S0961 and S0962) and S2814)

8. Pyruvate flavodoxin oxidoreductase, EC 1.2.7.-, 1.2.7.1
   flavodoxin-oxidized + Pyruvate + H+ + CoA => flavodoxin-reduced + CO2 + Acetyl-CoA  (cytosol)
   Genes: (S0620 and S1451) or (S3080 and S1451)

9. Oxaloacetate decarboxylase, EC 1.1.1.38, 1.1.1.40, 4.1.1.3
   H+ + Oxaloacetate => Pyruvate + CO2  (cytosol)
   Genes: S1926

Subsystem: Pyruvate Metabolism